A KEGG organism pathway
Organism: Corynebacterium diphtheriae C7 (beta) (Prokaryotes > Bacteria > Actinomycetota > Corynebacterium) (part 2 of 2)
The steps and any description are KEGG's general ones. This genome's genes are matched to them by orthology.

Reaction sequence 12
(5) 6-(Hydroxymethyl)-7,8-dihydropterin => 6-Hydroxymethyl-7,8-dihydropterin diphosphate. ATP + 6-(Hydroxymethyl)-7,8-dihydropterin <=> AMP + 6-Hydroxymethyl-7,8-dihydropterin diphosphate (R03503, EC 2.7.6.3). Catalysed by 2-amino-4-hydroxy-6-hydroxymethyldihydropteridine diphosphokinase: folK (CDC7B_1959).
(6) From the product of step 4: 6-(Hydroxymethyl)-7,8-dihydropterin => Dihydropteroate. 6-(Hydroxymethyl)-7,8-dihydropterin + 4-Aminobenzoate <=> Dihydropteroate + H2O (R03066, EC 2.5.1.15). Catalysed by dihydropteroate synthase: CDC7B_1961.
(7) From the product of step 5: 6-Hydroxymethyl-7,8-dihydropterin diphosphate => Dihydropteroate. 6-Hydroxymethyl-7,8-dihydropterin diphosphate + 4-Aminobenzoate <=> Diphosphate + Dihydropteroate (R03067, EC 2.5.1.15). Catalysed by dihydropteroate synthase: CDC7B_1961.
(8) Dihydropteroate => Dihydrofolate. ATP + Dihydropteroate + L-Glutamate <=> ADP + Orthophosphate + Dihydrofolate (R02237, EC 6.3.2.12, 6.3.2.17). Catalysed by dihydrofolate synthase / folylpolyglutamate synthase: folC (CDC7B_1767).
(9) Dihydrofolate <=> Tetrahydrofolate. Tetrahydrofolate + NAD+ <=> Dihydrofolate + NADH + H+ (R00936, EC 1.5.1.3). Catalysed by dihydrofolate reductase: CDC7B_0745. Alternatively: Tetrahydrofolate + NADP+ <=> Dihydrofolate + NADPH + H+ (R00939, EC 1.5.1.3). Catalysed by dihydrofolate reductase: CDC7B_0745.

Reaction sequence 13
(1) L-Glutamine => Carbamoyl phosphate. 2 ATP + L-Glutamine + HCO3- + H2O <=> 2 ADP + Orthophosphate + L-Glutamate + Carbamoyl phosphate (R00575, EC 6.3.5.5). Catalysed by carbamoyl-phosphate synthase large subunit: carB (CDC7B_1325); carbamoyl-phosphate synthase small subunit: carA (CDC7B_1326).
(2) Carbamoyl phosphate => N-Carbamoyl-L-aspartate. Carbamoyl phosphate + L-Aspartate <=> Orthophosphate + N-Carbamoyl-L-aspartate (R01397, EC 2.1.3.2). Catalysed by aspartate carbamoyltransferase catalytic subunit: pyrB (CDC7B_1328).
(3) N-Carbamoyl-L-aspartate => (S)-Dihydroorotate. (S)-Dihydroorotate + H2O <=> N-Carbamoyl-L-aspartate (R01993, EC 3.5.2.3). Catalysed by dihydroorotase: pyrC (CDC7B_1327).
(4) (S)-Dihydroorotate => Orotate. (S)-Dihydroorotate + Quinone <=> Orotate + Hydroquinone (R01868, EC 1.3.5.2). Catalysed by dihydroorotate dehydrogenase: pyrD (CDC7B_1258).
(5) Orotate + 5-Phospho-alpha-D-ribose 1-diphosphate => Orotidine 5'-phosphate. Orotidine 5'-phosphate + Diphosphate <=> Orotate + 5-Phospho-alpha-D-ribose 1-diphosphate (R01870, EC 2.4.2.10). Catalysed by orotate phosphoribosyltransferase: pyrE (CDC7B_2071).
(6) Orotidine 5'-phosphate => UMP. Orotidine 5'-phosphate <=> UMP + CO2 (R00965, EC 4.1.1.23). Catalysed by orotidine-5'-phosphate decarboxylase: pyrF (CDC7B_1324).

Reaction sequence 14 (genes listed for only part of it)
(1) Chorismate <=> Isochorismate. Reaction R01717. No gene is listed for this step.
(2) Isochorismate => 2-Succinyl-5-enolpyruvyl-6-hydroxy-3-cyclohexene-1-carboxylate. Isochorismate + 2-Oxoglutarate <=> 2-Succinyl-5-enolpyruvyl-6-hydroxy-3-cyclohexene-1-carboxylate + CO2 (R08165, EC 2.2.1.9). Catalysed by 2-succinyl-5-enolpyruvyl-6-hydroxy-3-cyclohexene-1-carboxylate synthase: menD (CDC7B_0368).
(3) 2-Succinyl-5-enolpyruvyl-6-hydroxy-3-cyclohexene-1-carboxylate => (1R,6R)-6-Hydroxy-2-succinylcyclohexa-2,4-diene-1-carboxylate. Reaction R08166. No gene is listed for this step.
(4) (1R,6R)-6-Hydroxy-2-succinylcyclohexa-2,4-diene-1-carboxylate => 2-Succinylbenzoate. 2-Succinylbenzoate + H2O <=> (1R,6R)-6-Hydroxy-2-succinylcyclohexa-2,4-diene-1-carboxylate (R04031, EC 4.2.1.113). Catalysed by o-succinylbenzoate synthase: menC (CDC7B_0367).
(5) 2-Succinylbenzoate => 2-Succinylbenzoyl-CoA. ATP + 2-Succinylbenzoate + CoA <=> AMP + Diphosphate + 2-Succinylbenzoyl-CoA (R04030, EC 6.2.1.26). Catalysed by o-succinylbenzoate---CoA ligase: menE (CDC7B_0365).
(6) 2-Succinylbenzoyl-CoA => 1,4-Dihydroxy-2-naphthoyl-CoA. 2-Succinylbenzoyl-CoA <=> 1,4-Dihydroxy-2-naphthoyl-CoA + H2O (R07263, EC 4.1.3.36). Catalysed by naphthoate synthase: menB (CDC7B_0366).
(7) 1,4-Dihydroxy-2-naphthoyl-CoA => 1,4-Dihydroxy-2-naphthoate. Reaction R07262. No gene is listed for this step.
(8) 1,4-Dihydroxy-2-naphthoate + all-trans-Polyprenyl diphosphate => Demethylmenaquinol. all-trans-Polyprenyl diphosphate + 1,4-Dihydroxy-2-naphthoate <=> Demethylmenaquinol + Diphosphate + CO2 (R10757, EC 2.5.1.74). Catalysed by 1,4-dihydroxy-2-naphthoate polyprenyltransferase: menA (CDC7B_0363).
(9) Demethylmenaquinol => Menaquinol. Demethylmenaquinol + S-Adenosyl-L-methionine <=> Menaquinol + S-Adenosyl-L-homocysteine (R09736, EC 2.1.1.163). Catalysed by demethylmenaquinone methyltransferase / 2-methoxy-6-polyprenyl-1,4-benzoquinol methylase: CDC7B_0370.

Reaction sequence 15 (genes listed for only part of it)
(1) Sulfur-carrier protein => Adenylyl-[sulfur-carrier protein]. Reaction R07459. No gene is listed for this step.
(2) Adenylyl-[sulfur-carrier protein] => Thiocarboxy-[sulfur-carrier protein]. Reaction R07461. No gene is listed for this step.
(3) New starting compound: Glycine => Iminoglycine. Glycine + Oxygen <=> Iminoglycine + Hydrogen peroxide (R07463, EC 1.4.3.19). Catalysed by glycine oxidase: thiO (CDC7B_0029).
(4) 1-Deoxy-D-xylulose 5-phosphate + Iminoglycine + Thiocarboxy-[sulfur-carrier protein] => 2-[(2R,5Z)-2-Carboxy-4-methylthiazol-5(2H)-ylidene]ethyl phosphate. 1-Deoxy-D-xylulose 5-phosphate + Iminoglycine + Thiocarboxy-[sulfur-carrier protein] <=> 2-[(2R,5Z)-2-Carboxy-4-methylthiazol-5(2H)-ylidene]ethyl phosphate + Sulfur-carrier protein + 2 H2O (R10247, EC 2.8.1.10). Catalysed by thiazole synthase: thiG (CDC7B_0031).
(5) 2-[(2R,5Z)-2-Carboxy-4-methylthiazol-5(2H)-ylidene]ethyl phosphate => 2-(2-Carboxy-4-methylthiazol-5-yl)ethyl phosphate. Reaction R09977. No gene is listed for this step.
(6) New starting compound: Aminoimidazole ribotide => 4-Amino-2-methyl-5-(phosphooxymethyl)pyrimidine. Aminoimidazole ribotide + S-Adenosyl-L-methionine <=> 4-Amino-2-methyl-5-(phosphooxymethyl)pyrimidine + 5'-Deoxyadenosine + L-Methionine + Formate + CO (R03472, EC 4.1.99.17). Catalysed by phosphomethylpyrimidine synthase: thiC (CDC7B_0027).
(7) 4-Amino-2-methyl-5-(phosphooxymethyl)pyrimidine => 4-Amino-5-hydroxymethyl-2-methylpyrimidine diphosphate. ATP + 4-Amino-2-methyl-5-(phosphooxymethyl)pyrimidine <=> ADP + 4-Amino-5-hydroxymethyl-2-methylpyrimidine diphosphate (R04509, EC 2.7.4.7). Catalysed by hydroxymethylpyrimidine/phosphomethylpyrimidine kinase: thiD (CDC7B_0033).
(8) 4-Amino-5-hydroxymethyl-2-methylpyrimidine diphosphate + 2-(2-Carboxy-4-methylthiazol-5-yl)ethyl phosphate => Thiamin monophosphate. 4-Amino-5-hydroxymethyl-2-methylpyrimidine diphosphate + 2-(2-Carboxy-4-methylthiazol-5-yl)ethyl phosphate <=> Thiamin monophosphate + Diphosphate + CO2 (R10712, EC 2.5.1.3). Catalysed by thiamine-phosphate pyrophosphorylase: thiE (CDC7B_0028).
(9) Thiamin monophosphate => Thiamin diphosphate. ATP + Thiamin monophosphate <=> ADP + Thiamin diphosphate (R00617, EC 2.7.4.16). Catalysed by thiamine-monophosphate kinase: thiL (CDC7B_1055).

Reaction sequence 16 (genes listed for only part of it)
(1) L-Valine <=> 3-Methyl-2-oxobutanoic acid. L-Valine + 2-Oxoglutarate <=> 3-Methyl-2-oxobutanoic acid + L-Glutamate (R01214, EC 2.6.1.42). Catalysed by branched-chain amino acid aminotransferase: ilvE (CDC7B_1633).
(2) 3-Methyl-2-oxobutanoic acid => 2-Dehydropantoate. 5,10-Methylenetetrahydrofolate + 3-Methyl-2-oxobutanoic acid + H2O <=> Tetrahydrofolate + 2-Dehydropantoate (R01226, EC 2.1.2.11). Catalysed by 3-methyl-2-oxobutanoate hydroxymethyltransferase: panB (CDC7B_2331).
(3) 2-Dehydropantoate => (R)-Pantoate. (R)-Pantoate + NADP+ <=> 2-Dehydropantoate + NADPH + H+ (R02472, EC 1.1.1.169). Catalysed by 2-dehydropantoate 2-reductase: CDC7B_0865.
(4) New starting compound: L-Aspartate => beta-Alanine. Reaction R00489. No gene is listed for this step.
(5) (R)-Pantoate + beta-Alanine => Pantothenate. ATP + (R)-Pantoate + beta-Alanine <=> AMP + Diphosphate + Pantothenate (R02473, EC 6.3.2.1). Catalysed by pantoate--beta-alanine ligase: panC1 (CDC7B_1955), panC2 (CDC7B_2330).

Reaction sequence 17 (genes listed for only part of it)
(1) UMP <=> UDP. ATP + UMP <=> ADP + UDP (R00158, EC 2.7.4.22). Catalysed by uridylate kinase: pyrH (CDC7B_1508).
(2) UDP <=> UTP. ATP + UDP <=> ADP + UTP (R00156, EC 2.7.4.6). Catalysed by nucleoside-diphosphate kinase: ndk.
(3) UTP => CTP. Reaction R00571 or R00573. No gene is listed for this step.
(4) CTP <=> CDP. ATP + CDP <=> ADP + CTP (R00570, EC 2.7.4.6). Catalysed by nucleoside-diphosphate kinase: ndk.

Further reactions
- Cobalt-sirohydrochlorin => Cobalt-factor III. Cobalt-sirohydrochlorin + S-Adenosyl-L-methionine <=> Cobalt-factor III + S-Adenosyl-L-homocysteine (R05808, EC 2.1.1.151). Catalysed by precorrin-2 C20-methyltransferase / precorrin-3B C17-methyltransferase: cobIJ.
- Cobalt-precorrin 4 => Cobalt-precorrin 5A. Cobalt-precorrin 4 + S-Adenosyl-L-methionine <=> Cobalt-precorrin 5A + S-Adenosyl-L-homocysteine (R05810, EC 2.1.1.271). Catalysed by precorrin-4/cobalt-precorrin-4 C11-methyltransferase: cobM.
- Cobalt-precorrin 6 => Cobalt-dihydro-precorrin 6. Cobalt-precorrin 6 + NADH + H+ <=> Cobalt-dihydro-precorrin 6 + NAD+ (R05812, EC 1.3.1.106). Catalysed by precorrin-6A/cobalt-precorrin-6A reductase: cobK.
- Cobalt-dihydro-precorrin 6 => Cobalt-precorrin 7. Cobalt-dihydro-precorrin 6 + S-Adenosyl-L-methionine <=> Cobalt-precorrin 7 + S-Adenosyl-L-homocysteine + CO2 (R07774, EC 2.1.1.196). Catalysed by precorrin-6B C5,15-methyltransferase / cobalt-precorrin-6B C5,C15-methyltransferase: cobL.
- Cobalt-precorrin 7 => Cobalt-precorrin 8. Cobalt-precorrin 7 + S-Adenosyl-L-methionine <=> Cobalt-precorrin 8 + S-Adenosyl-L-homocysteine (R07775, EC 2.1.1.289). Catalysed by precorrin-6B C5,15-methyltransferase / cobalt-precorrin-6B C5,C15-methyltransferase: cobL.
- Cobalt-precorrin 8 <=> Cobyrinate (R05814, EC 5.4.99.60). Catalysed by precorrin-8X/cobalt-precorrin-8 methylmutase: cobH.
- Cobyrinate => Cob(II)yrinate a,c diamide. Cobyrinate + 2 L-Glutamine + 2 ATP + 2 H2O <=> Cob(II)yrinate a,c diamide + 2 L-Glutamate + 2 ADP + 2 Orthophosphate (R05815, EC 6.3.5.11). Catalysed by cobyrinic acid a,c-diamide synthase: CDC7B_1490.
- 2-Methoxy-6-all-trans-polyprenyl-1,4-benzoquinol => 5-Methoxy-2-methyl-3-(all-trans-polyprenyl)benzene-1,4-diol. S-Adenosyl-L-methionine + 2-Methoxy-6-all-trans-polyprenyl-1,4-benzoquinol <=> S-Adenosyl-L-homocysteine + 5-Methoxy-2-methyl-3-(all-trans-polyprenyl)benzene-1,4-diol (R09737, EC 2.1.1.201). Catalysed by demethylmenaquinone methyltransferase / 2-methoxy-6-polyprenyl-1,4-benzoquinol methylase: CDC7B_0370.
- D-Fructose 6-phosphate => D-Mannose 6-phosphate. D-Mannose 6-phosphate <=> D-Fructose 6-phosphate (R00772, EC 5.3.1.8). Catalysed by mannose-6-phosphate isomerase: manA (CDC7B_0642).
- D-Mannose 1-phosphate => GDP-mannose. GTP + D-Mannose 1-phosphate <=> Diphosphate + GDP-mannose (R00885, EC 2.7.7.13). Catalysed by mannose-1-phosphate guanylyltransferase: CDC7B_0636.
- D-Glucose 1-phosphate => UDP-glucose. UTP + D-Glucose 1-phosphate <=> Diphosphate + UDP-glucose (R00289, EC 2.7.7.9). Catalysed by UTP--glucose-1-phosphate uridylyltransferase: galU (CDC7B_0782).
- UDP-glucose => UDP-glucuronate. UDP-glucose + H2O + 2 NAD+ <=> UDP-glucuronate + 2 NADH + 2 H+ (R00286, EC 1.1.1.22). Catalysed by UDPglucose 6-dehydrogenase: CDC7B_2128.
- 2-Oxo-3-hydroxy-4-phosphobutanoate <=> O-Phospho-4-hydroxy-L-threonine. O-Phospho-4-hydroxy-L-threonine + 2-Oxoglutarate <=> 2-Oxo-3-hydroxy-4-phosphobutanoate + L-Glutamate (R05085, EC 2.6.1.52). Catalysed by phosphoserine aminotransferase: serC (CDC7B_0727).
- Pimelate => Pimeloyl-CoA. ATP + Pimelate + CoA <=> AMP + Diphosphate + Pimeloyl-CoA (R03209, EC 6.2.1.14). Catalysed by 6-carboxyhexanoate--CoA ligase: CDC7B_1385.
- GTP => (8S)-3',8-Cyclo-7,8-dihydroguanosine 5'-triphosphate. GTP + S-Adenosyl-L-methionine + Reduced acceptor <=> (8S)-3',8-Cyclo-7,8-dihydroguanosine 5'-triphosphate + 5'-Deoxyadenosine + L-Methionine + Acceptor (R09394, EC 4.1.99.22). Catalysed by GTP 3',8-cyclase: moaA (CDC7B_0450).
- (8S)-3',8-Cyclo-7,8-dihydroguanosine 5'-triphosphate => Precursor Z. (8S)-3',8-Cyclo-7,8-dihydroguanosine 5'-triphosphate + H2O <=> Precursor Z + Diphosphate (R11372, EC 4.6.1.17). Catalysed by cyclic pyranopterin monophosphate synthase: moaC (CDC7B_0448).
- Adenylated molybdopterin => Molybdoenzyme molybdenum cofactor. Adenylated molybdopterin + Molybdate <=> Molybdoenzyme molybdenum cofactor + AMP + H2O (R09735, EC 2.10.1.1). Catalysed by molybdopterin molybdotransferase: moeA2 (CDC7B_0449), moeA1 (CDC7B_0783).
- 8-Amino-7-(carboxyamino)nonanoate => Dethiobiotin. 8-Amino-7-(carboxyamino)nonanoate + ATP <=> Dethiobiotin + ADP + Orthophosphate (R12934, EC 6.3.3.3). Catalysed by dethiobiotin synthetase: bioD1, bioD.
- Fe-coproporphyrin III => Heme. Fe-coproporphyrin III + 2 S-Adenosyl-L-methionine <=> Heme + 2 CO2 + 2 5'-Deoxyadenosine + 2 L-Methionine (R12002, EC 1.3.98.6). Catalysed by AdoMet-dependent heme synthase: CDC7B_1150.
- D-Ribose 5-phosphate + D-Glyceraldehyde 3-phosphate + L-Glutamine => Pyridoxal phosphate. D-Ribose 5-phosphate + D-Glyceraldehyde 3-phosphate + L-Glutamine <=> Pyridoxal phosphate + L-Glutamate + 3 H2O + Orthophosphate (R10089, EC 4.3.3.6). Catalysed by pyridoxal 5'-phosphate synthase pdxS subunit: pdxS (CDC7B_0181); pyridoxal 5'-phosphate synthase pdxT subunit: pdxT (CDC7B_0182).
- Chorismate => 4-Amino-4-deoxychorismate. Chorismate + L-Glutamine <=> 4-Amino-4-deoxychorismate + L-Glutamate (R01716, EC 2.6.1.85). Catalysed by para-aminobenzoate synthetase: pabB (CDC7B_1772).
- 4-Amino-4-deoxychorismate => 4-Aminobenzoate. 4-Amino-4-deoxychorismate <=> 4-Aminobenzoate + Pyruvate (R05553, EC 4.1.3.38). Catalysed by 4-amino-4-deoxychorismate lyase: CDC7B_1885.
- Heme => Heme O. Heme + H2O + trans,trans-Farnesyl diphosphate <=> Heme O + Diphosphate (R07411, EC 2.5.1.141). Catalysed by heme o synthase: ctaB (CDC7B_1295).
- Heme O => Heme A. Heme O + H2O + 2 Acceptor <=> Heme A + 2 Reduced acceptor (R07412, EC 1.17.99.9). Catalysed by heme a synthase: ctaA (CDC7B_1294).
- GTP => 7,8-Dihydroneopterin 3'-triphosphate. GTP + H2O <=> 7,8-Dihydroneopterin 3'-triphosphate + Formate (R00424, EC 3.5.4.16). Catalysed by GTP cyclohydrolase IA: folE (CDC7B_1963).
- 4-Methyl-5-(2-phosphooxyethyl)thiazole + 4-Amino-5-hydroxymethyl-2-methylpyrimidine diphosphate => Thiamin monophosphate. 4-Amino-5-hydroxymethyl-2-methylpyrimidine diphosphate + 4-Methyl-5-(2-phosphooxyethyl)thiazole <=> Diphosphate + Thiamin monophosphate (R03223, EC 2.5.1.3). Catalysed by thiamine-phosphate pyrophosphorylase: thiE.
- NAD+ => NADP+. ATP + NAD+ <=> ADP + NADP+ (R00104, EC 2.7.1.23). Catalysed by NAD+ kinase: ppnK (CDC7B_1177).
- Dihydrofolate <=> Folate. Dihydrofolate + NAD+ <=> Folate + NADH + H+ (R02235, EC 1.5.1.3). Catalysed by dihydrofolate reductase: CDC7B_0745.
- Folate => Tetrahydrofolate. Tetrahydrofolate + 2 NAD+ <=> Folate + 2 NADH + 2 H+ (R00937, EC 1.5.1.3). Catalysed by dihydrofolate reductase: CDC7B_0745.
- Tetrahydrofolate <=> THF-L-glutamate. ATP + Tetrahydrofolate + L-Glutamate <=> ADP + Orthophosphate + THF-L-glutamate (R00942, EC 6.3.2.17). Catalysed by dihydrofolate synthase / folylpolyglutamate synthase: folC.
- Folate => Tetrahydrofolate. Tetrahydrofolate + 2 NADP+ <=> Folate + 2 NADPH + 2 H+ (R00940, EC 1.5.1.3). Catalysed by dihydrofolate reductase: CDC7B_0745.
- Dihydrofolate <=> Folate. Dihydrofolate + NADP+ <=> Folate + NADPH + H+ (R02236, EC 1.5.1.3). Catalysed by dihydrofolate reductase: CDC7B_0745.
- 4-Amino-5-hydroxymethyl-2-methylpyrimidine => 4-Amino-2-methyl-5-(phosphooxymethyl)pyrimidine. ATP + 4-Amino-5-hydroxymethyl-2-methylpyrimidine <=> ADP + 4-Amino-2-methyl-5-(phosphooxymethyl)pyrimidine (R03471, EC 2.7.1.49). Catalysed by hydroxymethylpyrimidine/phosphomethylpyrimidine kinase: thiD.
- Enzyme N6-(dihydrolipoyl)lysine <=> Enzyme N6-(lipoyl)lysine. Enzyme N6-(dihydrolipoyl)lysine + NAD+ <=> Enzyme N6-(lipoyl)lysine + NADH + H+ (R07618, EC 1.8.1.4). Catalysed by dihydrolipoyl dehydrogenase: lpd (CDC7B_0313).
- Pyridoxal <=> Pyridoxal phosphate. ATP + Pyridoxal <=> ADP + Pyridoxal phosphate (R00174, EC 2.7.1.35). Catalysed by pyridoxine kinase: CDC7B_1699.
- L-Methionine => S-Adenosyl-L-methionine. Orthophosphate + Diphosphate + S-Adenosyl-L-methionine <=> ATP + L-Methionine + H2O (R00177, EC 2.5.1.6). Catalysed by S-adenosylmethionine synthetase: metK (CDC7B_1319).
- Nicotinamide => Nicotinate. Nicotinamide + H2O <=> Nicotinate + Ammonia (R01268, EC 3.5.1.19). Catalysed by nicotinamidase/pyrazinamidase: CDC7B_1800.
- Nicotinate => Nicotinate D-ribonucleotide. Nicotinate D-ribonucleotide + Diphosphate + ADP + Orthophosphate <=> Nicotinate + 5-Phospho-alpha-D-ribose 1-diphosphate + ATP + H2O + H+ (R01724, EC 6.3.4.21). Catalysed by nicotinate phosphoribosyltransferase: CDC7B_1818.
- Cob(I)alamin => Cobamide coenzyme. ATP + Cob(I)alamin <=> Triphosphate + Cobamide coenzyme (R01492, EC 2.5.1.17). Catalysed by cob(I)alamin adenosyltransferase: CDC7B_1847; cob(I)alamin adenosyltransferase: CDC7B_1491.
- Pyridoxine <=> Pyridoxine phosphate. ATP + Pyridoxine <=> ADP + Pyridoxine phosphate (R01909, EC 2.7.1.35). Catalysed by pyridoxine kinase: CDC7B_1699.
- L-Cysteine => [Enzyme]-S-sulfanylcysteine. [Enzyme]-cysteine + L-Cysteine <=> [Enzyme]-S-sulfanylcysteine + L-Alanine (R07460, EC 2.8.1.7). Catalysed by cysteine desulfurase: iscS (CDC7B_0991).
- 7,8-Dihydrobiopterin => Tetrahydrobiopterin. Tetrahydrobiopterin + NADP+ <=> 7,8-Dihydrobiopterin + NADPH + H+ (R11765, EC 1.5.1.3). Catalysed by dihydrofolate reductase: CDC7B_0745.
- THF-polyglutamate <=> THF-polyglutamate. ATP + THF-polyglutamate(n) + L-Glutamate <=> ADP + Orthophosphate + THF-polyglutamate(n+1) (R04241, EC 6.3.2.17). Catalysed by dihydrofolate synthase / folylpolyglutamate synthase: folC.

The pathway described above: Biosynthesis of cofactors - Corynebacterium diphtheriae C7 (beta)
KEGG pathway cds01240

Modules complete in this genome
- Adenine ribonucleotide biosynthesis, IMP => ADP,ATP (M00049)
- C1-unit interconversion, prokaryotes (M00140)
- NAD biosynthesis, aspartate => quinolinate => NAD (M00115)
- Coenzyme A biosynthesis, pantothenate => CoA (M00120)
- Cobalamin biosynthesis, cobyrinate a,c-diamide => cobalamin (M00122)
- Biotin biosynthesis, pimeloyl-ACP/CoA => biotin (M00123)
- Biotin biosynthesis, BioW pathway, pimelate => pimeloyl-CoA => biotin (M00577)
- Lipoic acid biosynthesis, plants and bacteria, octanoyl-ACP => dihydrolipoyl-E2/H (M00881)
- Heme biosynthesis, bacteria, glutamyl-tRNA => coproporphyrin III => heme (M00926)
- Pyridoxal phosphate biosynthesis, R5P + glyceraldehyde-3P + glutamine => pyridoxal-P (M00916)
